AGORA 1.03 Blautia obeum ATCC 29174: Glycine, serine, alanine, and threonine metabolism
Organism: Blautia obeum ATCC 29174
14 reactions and 19 genes.

1. aspartate kinase, irreversible
   L-aspartate(1-) + ATP => 4-Phospho-L-aspartate + ADP  (cytosol)
   Genes: (g.1354.peg.897 or g.1354.peg.2023) or g.1354.peg.344

2. aspartate-semialdehyde dehydrogenase, EC 1.2.1.11
   L-Aspartate 4-semialdehyde + Nicotinamide adenine dinucleotide phosphate + hydrogenphosphate <=> 4-Phospho-L-aspartate + proton + Nicotinamide adenine dinucleotide phosphate - reduced  (cytosol)
   Genes: g.1354.peg.2749 or g.1354.peg.2749

3. choline dehydrogenase, EC 1.1.1, 1.1.1.1
   Choline + Nicotinamide adenine dinucleotide => betaine aldehyde + proton + Nicotinamide adenine dinucleotide - reduced  (cytosol)
   Genes: g.1354.peg.431 or g.1354.peg.2026 or g.1354.peg.2679 or g.1354.peg.5

4. glycine cleavage complex, EC 2.1.2.10
   S-Aminomethyldihydrolipoylprotein + 5,6,7,8-Tetrahydrofolate => Dihydrolipolprotein + 5,10-Methylenetetrahydrofolate + Ammonium  (cytosol)
   Genes: g.1354.peg.371

5. homoserine dehydrogenase (NADH)
   L-homoserine + Nicotinamide adenine dinucleotide <=> L-Aspartate 4-semialdehyde + proton + Nicotinamide adenine dinucleotide - reduced  (cytosol)
   Genes: (g.1354.peg.1592 or g.1354.peg.2426) or (g.1354.peg.1592 or g.1354.peg.2426)

6. homoserine dehydrogenase (NADPH), EC 1.1.1.3
   L-homoserine + Nicotinamide adenine dinucleotide phosphate <=> L-Aspartate 4-semialdehyde + proton + Nicotinamide adenine dinucleotide phosphate - reduced  (cytosol)
   Genes: (g.1354.peg.1592 or g.1354.peg.2426) or (g.1354.peg.1592 or g.1354.peg.2426)

7. homoserine kinase, EC 2.7.1.39
   ATP + L-homoserine => ADP + proton + O-phosphonato-L-homoserine(2-)  (cytosol)
   Genes: g.1354.peg.3546

8. Threonine Synthase, EC 4.2.3.1
   Water + O-phosphonato-L-homoserine(2-) => hydrogenphosphate + L-threonine  (cytosol)
   Genes: g.1354.peg.115

9. Threonine aldolase
   L-threonine => acetaldehyde + Glycine  (cytosol)
   Genes: g.1354.peg.802

10. L-threonine dehydrogenase, EC 1.1.1.103
   Nicotinamide adenine dinucleotide + L-threonine => L-2-amino-3-oxobutanoic acid + proton + Nicotinamide adenine dinucleotide - reduced  (cytosol)
   Genes: g.1354.peg.2847 or g.1354.peg.2847

11. L-Threonine Deaminase, EC 4.3.1.19
   L-threonine => 2-Oxobutanoate + Ammonium  (cytosol)
   Genes: g.1354.peg.719

12. 3-Phospho-D-glycerateNAD+ 2-oxidoreductase
   3-Phospho-D-glycerate + Nicotinamide adenine dinucleotide <=> 3-phosphonatooxypyruvate(3-) + proton + Nicotinamide adenine dinucleotide - reduced  (cytosol)
   Genes: g.1354.peg.2945

13. Phosphoserine Transaminase, EC 2.6.1.52
   3-phosphonatooxypyruvate(3-) + L-glutamate(1-) => 2-Oxoglutarate + O-Phospho-L-serine  (cytosol)
   Genes: g.1354.peg.2276

14. serine-pyruvate aminotransferase, EC 2.6.1.51
   pyruvate + L-serine <=> L-alanine + 3-hydroxypyruvate  (cytosol)
   Genes: g.1354.peg.1682 and unknown gene